One subsystem of S96_minglc_871_04-11-2021 (andreas-wagner-uzh/community-assembly-2022), a genome-scale metabolic model of an organism or community that the file does not name: 6 reactions.
The model file names no subsystems; reactions are grouped by the subsystem or pathway that their identifiers have in BiGG, VMH, KEGG or MetaCyc, so a group may be only a fragment of its pathway.

reaction | equation | compartment | EC | gene rule | PMID
4-Methylene-L-glutamine amidohydrolase | H2O + 4-Methylene-L-glutamine ⇌ NH3 + 4-Methylene-L-glutamate | cytosol | - | - | -
L-threo-3-Methylaspartate ammonia-lyase | L-threo-3-Methylaspartate → NH3 + Mesaconate | cytosol | - | - | -
Succinyl-CoA:citramalate CoA-transferase | Succinyl-CoA + S-Citramalate ⇌ Succinate + L-Citramalyl-CoA | cytosol | - | - | -
Acetyl-CoA:citramalate CoA-transferase | Acetyl-CoA + S-Citramalate ⇌ Acetate + L-Citramalyl-CoA | cytosol | - | - | -
2-Hydroxyglutarate glyoxylate-lyase (CoA-propanoylating) | H2O + glx + Propionyl-CoA → CoA + 2-Hydroxyglutarate | cytosol | - | - | -
(3S)-citramalate pyruvate-lyase | S-Citramalate → Pyruvate + Acetate | cytosol | - | - | -

Subsystem: C5-Branched dibasic acid metabolism